NAD metabolism in Streptococcus sp. 2_1_36FAA
Subsystem of AGORA 1.03 Streptococcus sp. 2_1_36FAA, a genome-scale metabolic model of Streptococcus sp. 2_1_36FAA. It holds 12 reactions and 9 genes.

- ATP + NAD+ => ADP + H+ + NADP+ in the cytosol. NAD Kinase (EC 2.7.1.23), encoded by 469609.3.peg.1193.
- dTTP + NAD+ => dTDP + H+ + NADP+ in the cytosol. NAD kinase (dTTP) (EC 2.7.1.23), encoded by 469609.3.peg.1193.
- ATP + H+ + NMN => NAD+ + Diphosphate in the cytosol. nicotinamide-nucleotide adenylyltransferase (EC 2.7.7.1, 2.7.7.18), encoded by 469609.3.peg.1969.
- ADP + H+ + NMN => ATP + N-Ribosylnicotinamide in the cytosol. NMN phosphatase, encoded by 469609.3.peg.1969.
- phosphate + N-Ribosylnicotinamide <=> H+ + Nicotinamide + alpha-D-Ribose 1-phosphate in the cytosol. Purine-Nucleoside Phosphorylase (EC 2.4.2, 2.4.2.1), encoded by 469609.3.peg.1228 and 469609.3.peg.1231.
- H2O + Nicotinamide => Nicotinate + Ammonium in the cytosol. nicotinamidase (EC 3.5.1.19), encoded by 469609.3.peg.441.
- H+ + Nicotinate + 5-Phospho-alpha-D-ribose 1-diphosphate => Nicotinate D-ribonucleotide + Diphosphate in the cytosol. NAPRTase (EC 2.4.2.11), encoded by 469609.3.peg.579.
- ATP + H+ + Nicotinate D-ribonucleotide => Deamino-NAD+ + Diphosphate in the cytosol. Nicotinate-Nucleotide Adenylyltransferase (EC 2.7.7.1, 2.7.7.18), encoded by 469609.3.peg.455.
- ATP + Deamino-NAD+ + Ammonium => AMP + H+ + NAD+ + Diphosphate in the cytosol. NAD synthase (nh3) (EC 6.3.1.5, 6.3.5.1), encoded by 469609.3.peg.580.
- ATP + Deamino-NAD+ + L-glutamine + H2O => AMP + L-glutamate(1-) + H+ + NAD+ + Diphosphate in the cytosol. NAD Synthase (Glutamine-Hydrolysing) (EC 6.3.5.1), no gene assigned.
- H2O + Nicotinate D-ribonucleotide => Nicotinate D-ribonucleoside + phosphate in the cytosol. Nicotinate D-Ribonucleotide Phosphohydrolase (EC 3.1.3.-, 3.1.3.5), encoded by 469609.3.peg.1214.
- H+ + Nicotinate + alpha-D-Ribose 1-phosphate <=> Nicotinate D-ribonucleoside + phosphate in the cytosol. nucleotide phosphatase (EC 2.4.2.1), encoded by 469609.3.peg.1228 and 469609.3.peg.1231.